seed:Pyridoxin (Vitamin B6) Biosynthesis/Glyceraldehyde3P and Pyruvate to Deoxyxylulose5P in Escherichia coli K-12
Subsystem of Escherichia coli str. K-12 substr. MG1655 (brsynth/rpExtractSink), a genome-scale metabolic model of Escherichia coli K-12. It holds 10 reactions and 7 genes.
The model file names no subsystems; reactions are grouped by the subsystem or pathway that their identifiers have in BiGG, VMH, KEGG or MetaCyc, so a group may be only a fragment of its pathway.

reaction | equation | compartment | EC | gene rule | PMID
R1D0E6BA2 | H(+) + pyruvate + D-glyceraldehyde 3-phosphate → CO2 + 1-deoxy-D-xylulose 5-phosphate | cytoplasm | 2.2.1.7 | DXS_ECOLI | -
R718431EF | ATP + pyridoxamine → H(+) + pyridoxamine 5'-phosphate + ADP | cytoplasm | 2.7.1.35 | PDXK_ECOLI | -
R47BD1A4 | H2O + pyridoxamine 5'-phosphate + O2 → NH4(+) + pyridoxal 5'-phosphate + H2O2 | cytoplasm | 1.4.3.5 | PDXH_ECOLI | -
RE1E9863A | ATP + pyridoxal → H(+) + pyridoxal 5'-phosphate + ADP | cytoplasm | 2.7.1.35 | PDXK_ECOLI or PDXY_ECOLI | -
RE9474F1A | 2 H(+) + NADH + 4-phospho-D-erythronate ⇌ H2O + D-erythrose 4-phosphate + NAD(+) | cytoplasm | 1.2.1.72 | E4PD_ECOLI | -
RCB88A99D | 4-phospho-D-erythronate + NAD(+) ⇌ H(+) + NADH + (R)-3-hydroxy-2-oxo-4-phosphonooxybutanoate | cytoplasm | 1.1.1.290 | PDXB_ECOLI | -
RB62274B5 | (R)-3-hydroxy-2-oxo-4-phosphonooxybutanoate + L-glutamate ⇌ 2-oxoglutarate + 4-(phosphonooxy)-L-threonine | cytoplasm | 2.6.1.52 | SERC_ECOLI | -
R40B2620 | H2O + pyridoxine 5'-phosphate(2-) → pyridoxine + phosphate | cytoplasm | 3.1.3.74 | - | -
R74E65BB2 | ATP + pyridoxine → H(+) + pyridoxine 5'-phosphate(2-) + ADP | cytoplasm | 2.7.1.35 | PDXK_ECOLI | -
R9A4262A | O2 + pyridoxine 5'-phosphate(2-) → pyridoxal 5'-phosphate + H2O2 | cytoplasm | 1.4.3.5 | PDXH_ECOLI | -